Organism: Mus musculus
Category: Metabolite Pathway / Metabolic
Propagated by homology from SMP0017411

Summary
A triglyceride (TG, triacylglycerol, TAG, or triacylglyceride) is an ester derived from glycerol and three fatty acids. Triglycerides are the main constituents of body fat in humans and other animals, as well as vegetable fat. They are also present in the blood to enable the bidirectional transference of adipose fat and blood glucose from the liver, and are a major component of human skin oils (Wikipedia). De novo biosynthesis of triglycerides is also known as the phosphatidic acid pathway, and it is mainly associated with the liver and adipose tissue. All membrane-localized enzymes are coloured dark green in the image. First, dihydroxyacetone phosphate (or glycerone phosphate) from glycolysis is used by the cytosolic enzyme glycerol-3-phosphate dehydrogenase [NAD(+)] to synthesize sn-glycerol 3-phosphate. Second, the mitochondrial outer membrane enzyme glycerol-3-phosphate acyltransferase esterifies an acyl-group to the sn-1 position of sn-glycerol 3-phosphate to form 1-acyl-sn-glycerol 3-phosphate (lysophosphatidic acid or LPA). The next three steps are localized to the endoplasmic reticulum membrane. The enzyme 1-acyl-sn-glycerol-3-phosphate acyltransferase converts LPA into phosphatidic acid (1,2-diacyl-sn-glycerol 3-phosphate) by esterifying an acyl-group to the sn-2 position of the glycerol backbone. Next, magnesium-dependent phosphatidate phosphatase catalyzes the conversion of phosphatidic acid into diacylglycerol. Last, the enzyme diacylglycerol O-acyltransferase synthesizes triacylglycerol from diacylglycerol and a fatty acyl-CoA.

Proteins
Diacylglycerol O-acyltransferase 1 (Dgat1, Q9Z2A7); Glycerol-3-phosphate acyltransferase 1, mitochondrial (Gpam, Q61586); Phosphatidate phosphatase LPIN1 (Lpin1, Q91ZP3); 1-acyl-sn-glycerol-3-phosphate acyltransferase beta (Agpat2, Q8K3K7); Glycerol-3-phosphate dehydrogenase [NAD(+)], cytoplasmic (Gpd1, P13707)

Metabolites
Adrenoyl-CoA; Coenzyme A; DG(15:0/22:4(7Z,10Z,13Z,16Z)/0:0); Dihydroxyacetone phosphate; Glycerol 3-phosphate; Hydrogen Ion; LPA(15:0/0:0); NAD; NADH; PA(15:0/22:4(7Z,10Z,13Z,16Z)); Pentadecanoyl-CoA; Phosphate; TG(15:0/22:4(7Z,10Z,13Z,16Z)/24:0); Tetracosanoyl-CoA; Water

Reactions and transport
1. NADH + Dihydroxyacetone phosphate + Hydrogen Ion => NAD + Glycerol 3-phosphate; enzyme: Glycerol-3-phosphate dehydrogenase [NAD(+)], cytoplasmic (Gpd1)
2. Pentadecanoyl-CoA + Glycerol 3-phosphate => Coenzyme A + LPA(15:0/0:0); enzyme: Glycerol-3-phosphate acyltransferase 1, mitochondrial (Gpam)
3. Transport: LPA(15:0/0:0) [Mitochondrial Outer Membrane] => LPA(15:0/0:0) [Endoplasmic Reticulum Membrane]
4. LPA(15:0/0:0) + Adrenoyl-CoA => Coenzyme A + PA(15:0/22:4(7Z,10Z,13Z,16Z)); enzyme: 1-acyl-sn-glycerol-3-phosphate acyltransferase beta (Agpat2)
5. PA(15:0/22:4(7Z,10Z,13Z,16Z)) + Water => DG(15:0/22:4(7Z,10Z,13Z,16Z)/0:0) + Phosphate; enzyme: Phosphatidate phosphatase LPIN1 (Lpin1)
6. Tetracosanoyl-CoA + DG(15:0/22:4(7Z,10Z,13Z,16Z)/0:0) => Coenzyme A + TG(15:0/22:4(7Z,10Z,13Z,16Z)/24:0); enzyme: Diacylglycerol O-acyltransferase 1 (Dgat1)

Linked pathways
Glycolysis via Dihydroxyacetone phosphate

References
PMID 8944226, PMID 3027100, PMID 3755721, PMID 3015943, PMID 11792863, PMID 11138012, PMID 16141072

Pathway: De Novo Triacylglycerol Biosynthesis TG(15:0/22:4(7Z,10Z,13Z,16Z)/24:0) (SMP0065105, PW066115)